Gut microbiome atlas model msp_0213: Taurine and hypotaurine metabolism
Organism: Flavonifractor plautii (metagenomic species pangenome msp_0213)
3 reactions.
The model file names no subsystems; reactions are grouped by the subsystem or pathway that their identifiers have in BiGG, VMH, KEGG or MetaCyc, so a group may be only a fragment of its pathway.

reaction | equation | compartment | EC | gene rule | PMID
rxn00173: Acetyl-CoA:orthophosphate acetyltransferase | Phosphate + Acetyl-CoA + H+ ⇌ CoA + Acetylphosphate | cytosol | 2.3.1.8 | - | -
rxn00225: ATP:acetate phosphotransferase | ADP + Acetylphosphate → ATP + Acetate + H+ | cytosol | 2.7.2.1, 2.7.2.15 | - | -
rxn01233: Taurine:2-oxoglutarate aminotransferase | 2-Oxoglutarate + Taurine ⇌ L-Glutamate + Sulfoacetaldehyde | cytosol | 2.6.1.55 | - | -